ecModel_batch (SysBioChalmers/EnzymeConstrained_humanModels): Nucleotide metabolism (part 2 of 2)
Organism: Homo sapiens
435 reactions and 133 genes.

- ADP [nucleus] + dCDP [nucleus] + 1.4775e-06 prot_P30085 [extracellular] → ATP [nucleus] + dCMP [nucleus]. (No1), encoded by CMPK1.
- dCMP [nucleus] + GTP [nucleus] + 3.8052e-06 prot_P30085 [extracellular] → dCDP [nucleus] + GDP [nucleus]. (reversible) (No1), encoded by CMPK1.
- dCDP [nucleus] + GDP [nucleus] + 7.3099e-06 prot_P30085 [extracellular] → dCMP [nucleus] + GTP [nucleus]. (No1), encoded by CMPK1.
- CDP [nucleus] + dCDP [nucleus] + 1.4775e-06 prot_P30085 [extracellular] → CMP [nucleus] + dCTP [nucleus]. (No1), encoded by CMPK1.
- dCTP [nucleus] + UMP [nucleus] + 1.4775e-06 prot_P30085 [extracellular] → dCDP [nucleus] + UDP [nucleus]. (reversible) (No1), encoded by CMPK1.
- ATP + dCDP → pmet_HMR_7891_REV in the nucleus. (reversible) (arm), encoded by NME1-NME2 or NME1 or NME2.
- 1.0522e-06 prot_P15531 [extracellular] + pmet_HMR_7891_REV [nucleus] → ADP [nucleus] + dCTP [nucleus]. (reversible) (No1), encoded by NME1.
- CMP [nucleus] + dCTP [nucleus] + 2.1368e-06 prot_P30085 [extracellular] → CDP [nucleus] + dCDP [nucleus]. (reversible) (No1), encoded by CMPK1.
- ATP + CDP → pmet_HMR_7885_REV in the nucleus. (reversible) (arm), encoded by NME1-NME2 or NME1 or NME2.
- 1.0522e-06 prot_P15531 [extracellular] + pmet_HMR_7885_REV [nucleus] → ADP [nucleus] + CTP [nucleus]. (reversible) (No1), encoded by NME1.
- 1.0522e-06 prot_P22392 [extracellular] + pmet_HMR_7885_REV [nucleus] → ADP [nucleus] + CTP [nucleus]. (reversible) (No2), encoded by NME2.
- 1.0522e-06 prot_P22392 [extracellular] + pmet_HMR_7891_REV [nucleus] → ADP [nucleus] + dCTP [nucleus]. (reversible) (No2), encoded by NME2.
- CMP [nucleus] + UTP [nucleus] + 2.1368e-06 prot_P30085 [extracellular] → CDP [nucleus] + UDP [nucleus]. (reversible) (No1), encoded by CMPK1.
- 1.0522e-06 prot_P22392 [extracellular] + pmet_HMR_7892_REV [nucleus] → ADP [nucleus] + dATP [nucleus]. (reversible) (No2), encoded by NME2.
- GTP [nucleus] + UMP [nucleus] + 1.4775e-06 prot_P30085 [extracellular] → GDP [nucleus] + UDP [nucleus]. (reversible) (No1), encoded by CMPK1.
- ATP [nucleus] + UMP [nucleus] + 1.4775e-06 prot_P30085 [extracellular] → ADP [nucleus] + UDP [nucleus]. (reversible) (No1), encoded by CMPK1.
- 1.9841e-07 prot_P22392 [extracellular] + pmet_HMR_7892 [nucleus] → ATP [nucleus] + dADP [nucleus]. (No2), encoded by NME2.
- 1.9841e-07 prot_P22392 [extracellular] + pmet_HMR_7891 [nucleus] → ATP [nucleus] + dCDP [nucleus]. (No2), encoded by NME2.
- ATP + dGDP → pmet_HMR_7888_REV in the nucleus. (reversible) (arm), encoded by NME1-NME2 or NME1 or NME2.
- 1.0522e-06 prot_P15531 [extracellular] + pmet_HMR_7888_REV [nucleus] → ADP [nucleus] + dGTP [nucleus]. (reversible) (No1), encoded by NME1.
- CMP [nucleus] + dGTP [nucleus] + 2.1368e-06 prot_P30085 [extracellular] → CDP [nucleus] + dGDP [nucleus]. (reversible) (No1), encoded by CMPK1.
- 1.0522e-06 prot_P22392 [extracellular] + pmet_HMR_7888_REV [nucleus] → ADP [nucleus] + dGTP [nucleus]. (reversible) (No2), encoded by NME2.
- 1.9841e-07 prot_P22392 [extracellular] + pmet_HMR_7888 [nucleus] → ATP [nucleus] + dGDP [nucleus]. (No2), encoded by NME2.
- 1.213e-06 prot_P22392 [extracellular] + pmet_HMR_7885 [nucleus] → ATP [nucleus] + CDP [nucleus]. (No2), encoded by NME2.
- GDP [cytosol] + UDP [cytosol] + 7.3099e-06 prot_P30085 [extracellular] → GTP [cytosol] + UMP [cytosol]. (No1), encoded by CMPK1.
- GDP [nucleus] + UDP [nucleus] + 7.3099e-06 prot_P30085 [extracellular] → GTP [nucleus] + UMP [nucleus]. (No1), encoded by CMPK1.
- ADP [mitochondria] + UDP [mitochondria] + 1.4775e-06 prot_Q5EBM0 [extracellular] → ATP [mitochondria] + UMP [mitochondria]. (No1), encoded by CMPK2.
- H2O + UMP → pmet_HMR_7717 in the mitochondria. (arm), encoded by NT5C2 or NT5C3A or NT5C or NT5E or NT5C3B or NT5M.
- 9.6117e-07 prot_P49902 [extracellular] + pmet_HMR_7717 [mitochondria] → Pi [mitochondria] + uridine [mitochondria]. (No1), encoded by NT5C2.
- 9.6117e-07 prot_Q9H0P0 [extracellular] + pmet_HMR_7717 [mitochondria] → Pi [mitochondria] + uridine [mitochondria]. (No2), encoded by NT5C3A.
- 2.8607e-07 prot_Q8TCD5 [extracellular] + pmet_HMR_7717 [mitochondria] → Pi [mitochondria] + uridine [mitochondria]. (No3), encoded by NT5C.
- 9.6117e-07 prot_P21589 [extracellular] + pmet_HMR_7717 [mitochondria] → Pi [mitochondria] + uridine [mitochondria]. (No4), encoded by NT5E.
- 9.6117e-07 prot_Q969T7 [extracellular] + pmet_HMR_7717 [mitochondria] → Pi [mitochondria] + uridine [mitochondria]. (No5), encoded by NT5C3B.
- 2.8607e-07 prot_Q9NPB1 [extracellular] + pmet_HMR_7717 [mitochondria] → Pi [mitochondria] + uridine [mitochondria]. (No6), encoded by NT5M.
- ATP [mitochondria] + UMP [mitochondria] + 1.4775e-06 prot_Q5EBM0 [extracellular] → ADP [mitochondria] + UDP [mitochondria]. (reversible) (No1), encoded by CMPK2.
- ADP [nucleus] + UDP [nucleus] + 1.4775e-06 prot_P30085 [extracellular] → ATP [nucleus] + UMP [nucleus]. (No1), encoded by CMPK1.
- ADP + GTP → pmet_HMR_7882 in the nucleus. (arm), encoded by NME1-NME2 or NME1 or NME2.
- 5.623e-06 prot_P15531 [extracellular] + pmet_HMR_7882 [nucleus] → ATP [nucleus] + GDP [nucleus]. (No1), encoded by NME1.
- 5.623e-06 prot_P22392 [extracellular] + pmet_HMR_7882 [nucleus] → ATP [nucleus] + GDP [nucleus]. (No2), encoded by NME2.
- cGMP + H2O → pmet_HMR_8083 in the nucleus. (arm), encoded by PDE4A or PDE8A or ENSG00000112541 or PDE4D or PDE6B or IL18BP or PDE5A or PDE1C or PDE6D or PDE4B or PDE7A.
- 0.00023343 prot_P27815 [extracellular] + pmet_HMR_8083 [nucleus] → GMP [nucleus] + H+ [nucleus]. (No1), encoded by PDE4A.
- 0.00023343 prot_O60658 [extracellular] + pmet_HMR_8083 [nucleus] → GMP [nucleus] + H+ [nucleus]. (No2), encoded by PDE8A.
- 0.00012626 prot_Q9Y233 [extracellular] + pmet_HMR_8083 [nucleus] → GMP [nucleus] + H+ [nucleus]. (No3), encoded by ENSG00000112541.
- 0.00023343 prot_Q08499 [extracellular] + pmet_HMR_8083 [nucleus] → GMP [nucleus] + H+ [nucleus]. (No4), encoded by PDE4D.
- 0.00012626 prot_P35913 [extracellular] + pmet_HMR_8083 [nucleus] → GMP [nucleus] + H+ [nucleus]. (No5), encoded by PDE6B.
- 0.00012626 prot_O95998 [extracellular] + pmet_HMR_8083 [nucleus] → GMP [nucleus] + H+ [nucleus]. (No6), encoded by IL18BP.
- 0.00012626 prot_O76074 [extracellular] + pmet_HMR_8083 [nucleus] → GMP [nucleus] + H+ [nucleus]. (No7), encoded by PDE5A.
- 4.1646e-07 prot_Q14123 [extracellular] + pmet_HMR_8083 [nucleus] → GMP [nucleus] + H+ [nucleus]. (No8), encoded by PDE1C.
- 0.00012626 prot_O43924 [extracellular] + pmet_HMR_8083 [nucleus] → GMP [nucleus] + H+ [nucleus]. (No9), encoded by PDE6D.
- 0.00023343 prot_Q07343 [extracellular] + pmet_HMR_8083 [nucleus] → GMP [nucleus] + H+ [nucleus]. (No10), encoded by PDE4B.
- 0.00023343 prot_Q13946 [extracellular] + pmet_HMR_8083 [nucleus] → GMP [nucleus] + H+ [nucleus]. (No11), encoded by PDE7A.
- cGMP + H2O → pmet_HMR_8085 in the Golgi apparatus. (arm), encoded by PDE4A or PDE8A or ENSG00000112541 or PDE4D or PDE6B or IL18BP or PDE5A or PDE1C or PDE6D or PDE4B or PDE7A.
- 0.00023343 prot_P27815 [extracellular] + pmet_HMR_8085 [Golgi apparatus] → GMP [Golgi apparatus] + H+ [Golgi apparatus]. (No1), encoded by PDE4A.
- 0.00023343 prot_O60658 [extracellular] + pmet_HMR_8085 [Golgi apparatus] → GMP [Golgi apparatus] + H+ [Golgi apparatus]. (No2), encoded by PDE8A.
- 0.00012626 prot_Q9Y233 [extracellular] + pmet_HMR_8085 [Golgi apparatus] → GMP [Golgi apparatus] + H+ [Golgi apparatus]. (No3), encoded by ENSG00000112541.
- 0.00023343 prot_Q08499 [extracellular] + pmet_HMR_8085 [Golgi apparatus] → GMP [Golgi apparatus] + H+ [Golgi apparatus]. (No4), encoded by PDE4D.
- 0.00012626 prot_P35913 [extracellular] + pmet_HMR_8085 [Golgi apparatus] → GMP [Golgi apparatus] + H+ [Golgi apparatus]. (No5), encoded by PDE6B.
- 0.00012626 prot_O95998 [extracellular] + pmet_HMR_8085 [Golgi apparatus] → GMP [Golgi apparatus] + H+ [Golgi apparatus]. (No6), encoded by IL18BP.
- 0.00012626 prot_O76074 [extracellular] + pmet_HMR_8085 [Golgi apparatus] → GMP [Golgi apparatus] + H+ [Golgi apparatus]. (No7), encoded by PDE5A.
- 4.1646e-07 prot_Q14123 [extracellular] + pmet_HMR_8085 [Golgi apparatus] → GMP [Golgi apparatus] + H+ [Golgi apparatus]. (No8), encoded by PDE1C.
- 0.00012626 prot_O43924 [extracellular] + pmet_HMR_8085 [Golgi apparatus] → GMP [Golgi apparatus] + H+ [Golgi apparatus]. (No9), encoded by PDE6D.
- 0.00023343 prot_Q07343 [extracellular] + pmet_HMR_8085 [Golgi apparatus] → GMP [Golgi apparatus] + H+ [Golgi apparatus]. (No10), encoded by PDE4B.
- 0.00023343 prot_Q13946 [extracellular] + pmet_HMR_8085 [Golgi apparatus] → GMP [Golgi apparatus] + H+ [Golgi apparatus]. (No11), encoded by PDE7A.
- cAMP + H2O → pmet_HMR_8087 in the Golgi apparatus. (arm), encoded by PDE4A or PDE8A or ENSG00000112541 or PDE4D or PDE6B or IL18BP or PDE5A or PDE1C or PDE6D or PDE4B or PDE7A.
- 4.1459e-05 prot_P27815 [extracellular] + pmet_HMR_8087 [Golgi apparatus] → AMP [Golgi apparatus] + H+ [Golgi apparatus]. (No1), encoded by PDE4A.
- 4.1459e-05 prot_O60658 [extracellular] + pmet_HMR_8087 [Golgi apparatus] → AMP [Golgi apparatus] + H+ [Golgi apparatus]. (No2), encoded by PDE8A.
- 4.8991e-07 prot_Q9Y233 [extracellular] + pmet_HMR_8087 [Golgi apparatus] → AMP [Golgi apparatus] + H+ [Golgi apparatus]. (No3), encoded by ENSG00000112541.
- 4.1459e-05 prot_Q08499 [extracellular] + pmet_HMR_8087 [Golgi apparatus] → AMP [Golgi apparatus] + H+ [Golgi apparatus]. (No4), encoded by PDE4D.
- 6.3131e-08 prot_P35913 [extracellular] + pmet_HMR_8087 [Golgi apparatus] → AMP [Golgi apparatus] + H+ [Golgi apparatus]. (No5), encoded by PDE6B.
- 4.1459e-05 prot_O95998 [extracellular] + pmet_HMR_8087 [Golgi apparatus] → AMP [Golgi apparatus] + H+ [Golgi apparatus]. (No6), encoded by IL18BP.
- 6.3131e-08 prot_O76074 [extracellular] + pmet_HMR_8087 [Golgi apparatus] → AMP [Golgi apparatus] + H+ [Golgi apparatus]. (No7), encoded by PDE5A.
- 4.8991e-07 prot_Q14123 [extracellular] + pmet_HMR_8087 [Golgi apparatus] → AMP [Golgi apparatus] + H+ [Golgi apparatus]. (No8), encoded by PDE1C.
- 4.1459e-05 prot_O43924 [extracellular] + pmet_HMR_8087 [Golgi apparatus] → AMP [Golgi apparatus] + H+ [Golgi apparatus]. (No9), encoded by PDE6D.
- 4.1459e-05 prot_Q07343 [extracellular] + pmet_HMR_8087 [Golgi apparatus] → AMP [Golgi apparatus] + H+ [Golgi apparatus]. (No10), encoded by PDE4B.
- 4.1459e-05 prot_Q13946 [extracellular] + pmet_HMR_8087 [Golgi apparatus] → AMP [Golgi apparatus] + H+ [Golgi apparatus]. (No11), encoded by PDE7A.
- ADP-glucose + H2O → pmet_HMR_8443 in the cytosol. (arm), encoded by NUDT5 or ADPRM or NUDT9.
- 1.9984e-06 prot_Q9UKK9 [extracellular] + pmet_HMR_8443 [cytosol] → AMP [cytosol] + glucose-1-phosphate [cytosol] + 2 H+ [cytosol]. (No1), encoded by NUDT5.
- 1.298e-06 prot_Q3LIE5 [extracellular] + pmet_HMR_8443 [cytosol] → AMP [cytosol] + glucose-1-phosphate [cytosol] + 2 H+ [cytosol]. (No2), encoded by ADPRM.
- 3.0525e-05 prot_Q9BW91 [extracellular] + pmet_HMR_8443 [cytosol] → AMP [cytosol] + glucose-1-phosphate [cytosol] + 2 H+ [cytosol]. (No3), encoded by NUDT9.
- ADP-mannose + H2O → pmet_HMR_8444 in the cytosol. (arm), encoded by NUDT5 or ADPRM or NUDT9.
- 2.8345e-06 prot_Q9UKK9 [extracellular] + pmet_HMR_8444 [cytosol] → AMP [cytosol] + 2 H+ [cytosol] + mannose-1-phosphate [cytosol]. (No1), encoded by NUDT5.
- 1.1574e-06 prot_Q3LIE5 [extracellular] + pmet_HMR_8444 [cytosol] → AMP [cytosol] + 2 H+ [cytosol] + mannose-1-phosphate [cytosol]. (No2), encoded by ADPRM.
- 4.6296e-06 prot_Q9BW91 [extracellular] + pmet_HMR_8444 [cytosol] → AMP [cytosol] + 2 H+ [cytosol] + mannose-1-phosphate [cytosol]. (No3), encoded by NUDT9.
- ATP + cytidine → pmet_HMR_8445 in the mitochondria. (arm), encoded by UCK1 or UCK2 or UCKL1.
- 8.6806e-05 prot_Q9HA47 [extracellular] + pmet_HMR_8445 [mitochondria] → ADP [mitochondria] + CMP [mitochondria] + H+ [mitochondria]. (No1), encoded by UCK1.
- 8.6806e-05 prot_Q9BZX2 [extracellular] + pmet_HMR_8445 [mitochondria] → ADP [mitochondria] + CMP [mitochondria] + H+ [mitochondria]. (No2), encoded by UCK2.
- 8.6806e-05 prot_Q9NWZ5 [extracellular] + pmet_HMR_8445 [mitochondria] → ADP [mitochondria] + CMP [mitochondria] + H+ [mitochondria]. (No3), encoded by UCKL1.
- deoxyadenosine + H2O + 1.5432e-06 prot_P00813 → deoxyinosine + NH3 in the extracellular. (No1), encoded by ADA.
- ATP + 2 H2O → pmet_HMR_8474 in the extracellular. (arm), encoded by ENTPD1 or CANT1 or ENTPD5 or ENTPD4 or ENTPD6.
- 3.23e-07 prot_P49961 + pmet_HMR_8474 → AMP + 2 H+ + 2 Pi in the extracellular. (No1), encoded by ENTPD1.
- 1.1671e-06 prot_Q8WVQ1 + pmet_HMR_8474 → AMP + 2 H+ + 2 Pi in the extracellular. (No2), encoded by CANT1.
- 7.2527e-08 prot_O75356 + pmet_HMR_8474 → AMP + 2 H+ + 2 Pi in the extracellular. (No3), encoded by ENTPD5.
- 1.1671e-06 prot_Q9Y227 + pmet_HMR_8474 → AMP + 2 H+ + 2 Pi in the extracellular. (No4), encoded by ENTPD4.
- 1.1671e-06 prot_O75354 + pmet_HMR_8474 → AMP + 2 H+ + 2 Pi in the extracellular. (No5), encoded by ENTPD6.
- H+ + NADPH + oxidized thioredoxin → pmet_HMR_8482 in the mitochondria. (arm), encoded by TXNRD2 or TXNRD3 or TXNRD1.
- 8.3417e-06 prot_Q9NNW7 [extracellular] + pmet_HMR_8482 [mitochondria] → NADP+ [mitochondria] + thioredoxin [mitochondria]. (No1), encoded by TXNRD2.
- 8.3417e-06 prot_Q86VQ6 [extracellular] + pmet_HMR_8482 [mitochondria] → NADP+ [mitochondria] + thioredoxin [mitochondria]. (No2), encoded by TXNRD3.
- 8.3417e-06 prot_Q16881 [extracellular] + pmet_HMR_8482 [mitochondria] → NADP+ [mitochondria] + thioredoxin [mitochondria]. (No3), encoded by TXNRD1.
- H2O + UDP → pmet_HMR_8485 in the Golgi apparatus. (arm), encoded by CANT1 or ENTPD4 or ENTPD6.
- 1.1671e-06 prot_Q8WVQ1 [extracellular] + pmet_HMR_8485 [Golgi apparatus] → H+ [Golgi apparatus] + Pi [Golgi apparatus] + UMP [Golgi apparatus]. (No1), encoded by CANT1.
- 1.1671e-06 prot_Q9Y227 [extracellular] + pmet_HMR_8485 [Golgi apparatus] → H+ [Golgi apparatus] + Pi [Golgi apparatus] + UMP [Golgi apparatus]. (No2), encoded by ENTPD4.
- 1.1671e-06 prot_O75354 [extracellular] + pmet_HMR_8485 [Golgi apparatus] → H+ [Golgi apparatus] + Pi [Golgi apparatus] + UMP [Golgi apparatus]. (No3), encoded by ENTPD6.
- H2O + UMP → pmet_HMR_8487 in the extracellular. (arm), encoded by NT5C3A or NT5E.
- 9.6117e-07 prot_Q9H0P0 + pmet_HMR_8487 → Pi + uridine in the extracellular. (No1), encoded by NT5C3A.
- 9.6117e-07 prot_P21589 + pmet_HMR_8487 → Pi + uridine in the extracellular. (No2), encoded by NT5E.
- H2O [cytosol] + XTP [cytosol] + 4.2735e-07 prot_Q9BY32 [extracellular] → H+ [cytosol] + PPi [cytosol] + xanthosine-5-phosphate [cytosol]. (No1), encoded by ITPA.
- H2O [cytosol] + ITP [cytosol] + 4.2735e-07 prot_Q9BY32 [extracellular] → H+ [cytosol] + IMP [cytosol] + PPi [cytosol]. (No1), encoded by ITPA.
- CMP [cytosol] + GTP [cytosol] + 2.1368e-06 prot_P30085 [extracellular] → CDP [cytosol] + GDP [cytosol]. (reversible) (No1), encoded by CMPK1.
- ATP [cytosol] + CMP [cytosol] + 2.1368e-06 prot_P30085 [extracellular] → ADP [cytosol] + CDP [cytosol]. (reversible) (No1), encoded by CMPK1.
- AMP [cytosol] + GTP [cytosol] + 3.2978e-07 prot_Q9Y6K8 [extracellular] → ADP [cytosol] + GDP [cytosol]. (reversible) (No1), encoded by AK5.
- AMP [mitochondria] + GTP [mitochondria] + 2.3742e-06 prot_Q9UIJ7 [extracellular] → ADP [mitochondria] + GDP [mitochondria]. (reversible) (No1), encoded by AK3.
- ATP + GDP → pmet_HMR_7882_REV in the nucleus. (reversible) (arm), encoded by NME1-NME2 or NME1 or NME2.
- 1.0522e-06 prot_P15531 [extracellular] + pmet_HMR_7882_REV [nucleus] → ADP [nucleus] + GTP [nucleus]. (reversible) (No1), encoded by NME1.
- 1.0522e-06 prot_P22392 [extracellular] + pmet_HMR_7882_REV [nucleus] → ADP [nucleus] + GTP [nucleus]. (reversible) (No2), encoded by NME2.
- ATP + UDP → pmet_HMR_7883_REV in the mitochondria. (reversible) (arm), encoded by NME1-NME2 or NME3 or NME4 or NME5 or NME7 or AK9 or NME6 or NME1 or NME2.
- 1.0522e-06 prot_Q13232 [extracellular] + pmet_HMR_7883_REV [mitochondria] → ADP [mitochondria] + UTP [mitochondria]. (reversible) (No1), encoded by NME3.
- ADP + UTP → pmet_HMR_7883 in the mitochondria. (arm), encoded by NME1-NME2 or NME3 or NME4 or NME5 or NME7 or AK9 or NME6 or NME1 or NME2.
- 1.9841e-07 prot_Q13232 [extracellular] + pmet_HMR_7883 [mitochondria] → ATP [mitochondria] + UDP [mitochondria]. (No1), encoded by NME3.
- 1.9841e-07 prot_O00746 [extracellular] + pmet_HMR_7883 [mitochondria] → ATP [mitochondria] + UDP [mitochondria]. (No2), encoded by NME4.
- 5.5556e-07 prot_P56597 [extracellular] + pmet_HMR_7883 [mitochondria] → ATP [mitochondria] + UDP [mitochondria]. (No3), encoded by NME5.
- 1.9841e-07 prot_Q9Y5B8 [extracellular] + pmet_HMR_7883 [mitochondria] → ATP [mitochondria] + UDP [mitochondria]. (No4), encoded by NME7.
- 5.5556e-07 prot_Q5TCS8 [extracellular] + pmet_HMR_7883 [mitochondria] → ATP [mitochondria] + UDP [mitochondria]. (No5), encoded by AK9.
- 1.9841e-07 prot_O75414 [extracellular] + pmet_HMR_7883 [mitochondria] → ATP [mitochondria] + UDP [mitochondria]. (No6), encoded by NME6.
- 1.9841e-07 prot_P15531 [extracellular] + pmet_HMR_7883 [mitochondria] → ATP [mitochondria] + UDP [mitochondria]. (No7), encoded by NME1.
- 1.9841e-07 prot_P22392 [extracellular] + pmet_HMR_7883 [mitochondria] → ATP [mitochondria] + UDP [mitochondria]. (No8), encoded by NME2.
- 1.0522e-06 prot_O00746 [extracellular] + pmet_HMR_7883_REV [mitochondria] → ADP [mitochondria] + UTP [mitochondria]. (reversible) (No2), encoded by NME4.
- 1.0522e-06 prot_P56597 [extracellular] + pmet_HMR_7883_REV [mitochondria] → ADP [mitochondria] + UTP [mitochondria]. (reversible) (No3), encoded by NME5.
- 1.0522e-06 prot_Q9Y5B8 [extracellular] + pmet_HMR_7883_REV [mitochondria] → ADP [mitochondria] + UTP [mitochondria]. (reversible) (No4), encoded by NME7.
- 1.0522e-06 prot_Q5TCS8 [extracellular] + pmet_HMR_7883_REV [mitochondria] → ADP [mitochondria] + UTP [mitochondria]. (reversible) (No5), encoded by AK9.
- 1.0522e-06 prot_O75414 [extracellular] + pmet_HMR_7883_REV [mitochondria] → ADP [mitochondria] + UTP [mitochondria]. (reversible) (No6), encoded by NME6.
- 1.0522e-06 prot_P15531 [extracellular] + pmet_HMR_7883_REV [mitochondria] → ADP [mitochondria] + UTP [mitochondria]. (reversible) (No7), encoded by NME1.
- 1.0522e-06 prot_P22392 [extracellular] + pmet_HMR_7883_REV [mitochondria] → ADP [mitochondria] + UTP [mitochondria]. (reversible) (No8), encoded by NME2.
- ATP + UDP → pmet_HMR_7884_REV in the nucleus. (reversible) (arm), encoded by NME1-NME2 or NME1 or NME2.
- 1.0522e-06 prot_P15531 [extracellular] + pmet_HMR_7884_REV [nucleus] → ADP [nucleus] + UTP [nucleus]. (reversible) (No1), encoded by NME1.
- 1.0522e-06 prot_P22392 [extracellular] + pmet_HMR_7884_REV [nucleus] → ADP [nucleus] + UTP [nucleus]. (reversible) (No2), encoded by NME2.
- ATP [nucleus] + CMP [nucleus] + 2.1368e-06 prot_P30085 [extracellular] → ADP [nucleus] + CDP [nucleus]. (reversible) (No1), encoded by CMPK1.
- CMP [nucleus] + GTP [nucleus] + 2.1368e-06 prot_P30085 [extracellular] → CDP [nucleus] + GDP [nucleus]. (reversible) (No1), encoded by CMPK1.
- ATP [mitochondria] + dUMP [mitochondria] + 5.787e-05 prot_P23919 [extracellular] → ADP [mitochondria] + dUDP [mitochondria]. (No1), encoded by DTYMK.
- ATP [cytosol] + deoxyuridine [cytosol] + 5.2411e-05 prot_P04183 [extracellular] → ADP [cytosol] + dUMP [cytosol] + H+ [cytosol]. (No1), encoded by TK1.
- 2-deoxy-D-ribose-1-phosphate [cytosol] + uracil [cytosol] + 6.5591e-05 prot_Q16831 [extracellular] → deoxyuridine [cytosol] + Pi [cytosol]. (No1), encoded by UPP1.
- deoxyuridine [cytosol] + Pi [cytosol] + 6.5591e-05 prot_Q16831 [extracellular] → 2-deoxy-D-ribose-1-phosphate [cytosol] + uracil [cytosol]. (reversible) (No1), encoded by UPP1.
- ATP [mitochondria] + deoxyuridine [mitochondria] + 5.2411e-05 prot_O00142 [extracellular] → ADP [mitochondria] + dUMP [mitochondria] + H+ [mitochondria]. (No1), encoded by TK2.
- dUMP + H2O → pmet_HMR_6626 in the mitochondria. (arm), encoded by NT5C or NT5M.
- 2.8607e-07 prot_Q8TCD5 [extracellular] + pmet_HMR_6626 [mitochondria] → deoxyuridine [mitochondria] + Pi [mitochondria]. (No1), encoded by NT5C.
- 2.8607e-07 prot_Q9NPB1 [extracellular] + pmet_HMR_6626 [mitochondria] → deoxyuridine [mitochondria] + Pi [mitochondria]. (No2), encoded by NT5M.
- ADP + dITP → pmet_HMR_7878 in the cytosol. (arm), encoded by NME1-NME2 or NME3 or NME4 or NME5 or NME7 or NME6 or NME1 or NME2.
- 1.9841e-07 prot_Q13232 [extracellular] + pmet_HMR_7878 [cytosol] → ATP [cytosol] + dIDP [cytosol]. (No1), encoded by NME3.
- ATP + dIDP → pmet_HMR_7878_REV in the cytosol. (reversible) (arm), encoded by NME1-NME2 or NME3 or NME4 or NME5 or NME7 or NME6 or NME1 or NME2.
- 1.0522e-06 prot_Q13232 [extracellular] + pmet_HMR_7878_REV [cytosol] → ADP [cytosol] + dITP [cytosol]. (reversible) (No1), encoded by NME3.
- dITP [cytosol] + H2O [cytosol] + 4.2735e-07 prot_Q9BY32 [extracellular] → dIMP [cytosol] + H+ [cytosol] + PPi [cytosol]. (No1), encoded by ITPA.
- dIMP [cytosol] + H2O [cytosol] + 2.8607e-07 prot_Q8TCD5 [extracellular] → deoxyinosine [cytosol] + Pi [cytosol]. (No1), encoded by NT5C.
- 1.0522e-06 prot_O00746 [extracellular] + pmet_HMR_7878_REV [cytosol] → ADP [cytosol] + dITP [cytosol]. (reversible) (No2), encoded by NME4.
- 1.0522e-06 prot_P56597 [extracellular] + pmet_HMR_7878_REV [cytosol] → ADP [cytosol] + dITP [cytosol]. (reversible) (No3), encoded by NME5.
- 1.0522e-06 prot_Q9Y5B8 [extracellular] + pmet_HMR_7878_REV [cytosol] → ADP [cytosol] + dITP [cytosol]. (reversible) (No4), encoded by NME7.
- 1.0522e-06 prot_O75414 [extracellular] + pmet_HMR_7878_REV [cytosol] → ADP [cytosol] + dITP [cytosol]. (reversible) (No5), encoded by NME6.
- 1.0522e-06 prot_P15531 [extracellular] + pmet_HMR_7878_REV [cytosol] → ADP [cytosol] + dITP [cytosol]. (reversible) (No6), encoded by NME1.
- 1.0522e-06 prot_P22392 [extracellular] + pmet_HMR_7878_REV [cytosol] → ADP [cytosol] + dITP [cytosol]. (reversible) (No7), encoded by NME2.
- 1.9841e-07 prot_O00746 [extracellular] + pmet_HMR_7878 [cytosol] → ATP [cytosol] + dIDP [cytosol]. (No2), encoded by NME4.
- 1.9841e-07 prot_P56597 [extracellular] + pmet_HMR_7878 [cytosol] → ATP [cytosol] + dIDP [cytosol]. (No3), encoded by NME5.
- 1.9841e-07 prot_Q9Y5B8 [extracellular] + pmet_HMR_7878 [cytosol] → ATP [cytosol] + dIDP [cytosol]. (No4), encoded by NME7.
- 1.9841e-07 prot_O75414 [extracellular] + pmet_HMR_7878 [cytosol] → ATP [cytosol] + dIDP [cytosol]. (No5), encoded by NME6.
- 1.9841e-07 prot_P15531 [extracellular] + pmet_HMR_7878 [cytosol] → ATP [cytosol] + dIDP [cytosol]. (No6), encoded by NME1.
- 1.9841e-07 prot_P22392 [extracellular] + pmet_HMR_7878 [cytosol] → ATP [cytosol] + dIDP [cytosol]. (No7), encoded by NME2.
- ADP + dITP → pmet_HMR_7881 in the nucleus. (arm), encoded by NME1-NME2 or NME1 or NME2.
- 1.9841e-07 prot_P15531 [extracellular] + pmet_HMR_7881 [nucleus] → ATP [nucleus] + dIDP [nucleus]. (No1), encoded by NME1.
- ATP + dIDP → pmet_HMR_7881_REV in the nucleus. (reversible) (arm), encoded by NME1-NME2 or NME1 or NME2.
- 1.0522e-06 prot_P15531 [extracellular] + pmet_HMR_7881_REV [nucleus] → ADP [nucleus] + dITP [nucleus]. (reversible) (No1), encoded by NME1.
- 1.0522e-06 prot_P22392 [extracellular] + pmet_HMR_7881_REV [nucleus] → ADP [nucleus] + dITP [nucleus]. (reversible) (No2), encoded by NME2.
- 1.9841e-07 prot_P22392 [extracellular] + pmet_HMR_7881 [nucleus] → ATP [nucleus] + dIDP [nucleus]. (No2), encoded by NME2.
- ADP + dTTP → pmet_HMR_7886 in the mitochondria. (arm), encoded by NME1-NME2 or NME3 or NME4 or NME5 or NME7 or AK9 or NME6 or NME1 or NME2.
- 1.9841e-07 prot_Q13232 [extracellular] + pmet_HMR_7886 [mitochondria] → ATP [mitochondria] + dTDP [mitochondria]. (No1), encoded by NME3.
- ATP + dTDP → pmet_HMR_7886_REV in the mitochondria. (reversible) (arm), encoded by NME1-NME2 or NME3 or NME4 or NME5 or NME7 or AK9 or NME6 or NME1 or NME2.
- 2.0886e-05 prot_Q13232 [extracellular] + pmet_HMR_7886_REV [mitochondria] → ADP [mitochondria] + dTTP [mitochondria]. (reversible) (No1), encoded by NME3.
- 2.0886e-05 prot_O00746 [extracellular] + pmet_HMR_7886_REV [mitochondria] → ADP [mitochondria] + dTTP [mitochondria]. (reversible) (No2), encoded by NME4.
- 2.0886e-05 prot_P56597 [extracellular] + pmet_HMR_7886_REV [mitochondria] → ADP [mitochondria] + dTTP [mitochondria]. (reversible) (No3), encoded by NME5.
- 2.0886e-05 prot_Q9Y5B8 [extracellular] + pmet_HMR_7886_REV [mitochondria] → ADP [mitochondria] + dTTP [mitochondria]. (reversible) (No4), encoded by NME7.
- 2.0886e-05 prot_Q5TCS8 [extracellular] + pmet_HMR_7886_REV [mitochondria] → ADP [mitochondria] + dTTP [mitochondria]. (reversible) (No5), encoded by AK9.
- 2.0886e-05 prot_O75414 [extracellular] + pmet_HMR_7886_REV [mitochondria] → ADP [mitochondria] + dTTP [mitochondria]. (reversible) (No6), encoded by NME6.
- 2.0886e-05 prot_P15531 [extracellular] + pmet_HMR_7886_REV [mitochondria] → ADP [mitochondria] + dTTP [mitochondria]. (reversible) (No7), encoded by NME1.
- 2.0886e-05 prot_P22392 [extracellular] + pmet_HMR_7886_REV [mitochondria] → ADP [mitochondria] + dTTP [mitochondria]. (reversible) (No8), encoded by NME2.
- 1.9841e-07 prot_O00746 [extracellular] + pmet_HMR_7886 [mitochondria] → ATP [mitochondria] + dTDP [mitochondria]. (No2), encoded by NME4.
- 5.5556e-07 prot_P56597 [extracellular] + pmet_HMR_7886 [mitochondria] → ATP [mitochondria] + dTDP [mitochondria]. (No3), encoded by NME5.
- 1.9841e-07 prot_Q9Y5B8 [extracellular] + pmet_HMR_7886 [mitochondria] → ATP [mitochondria] + dTDP [mitochondria]. (No4), encoded by NME7.
- 5.5556e-07 prot_Q5TCS8 [extracellular] + pmet_HMR_7886 [mitochondria] → ATP [mitochondria] + dTDP [mitochondria]. (No5), encoded by AK9.
- 1.9841e-07 prot_O75414 [extracellular] + pmet_HMR_7886 [mitochondria] → ATP [mitochondria] + dTDP [mitochondria]. (No6), encoded by NME6.
- 1.9841e-07 prot_P15531 [extracellular] + pmet_HMR_7886 [mitochondria] → ATP [mitochondria] + dTDP [mitochondria]. (No7), encoded by NME1.
- 1.9841e-07 prot_P22392 [extracellular] + pmet_HMR_7886 [mitochondria] → ATP [mitochondria] + dTDP [mitochondria]. (No8), encoded by NME2.
- ADP + dTTP → pmet_HMR_7887 in the nucleus. (arm), encoded by NME1-NME2 or NME1 or NME2.
- 1.9841e-07 prot_P15531 [extracellular] + pmet_HMR_7887 [nucleus] → ATP [nucleus] + dTDP [nucleus]. (No1), encoded by NME1.
- ATP + dTDP → pmet_HMR_7887_REV in the nucleus. (reversible) (arm), encoded by NME1-NME2 or NME1 or NME2.
- 2.0886e-05 prot_P15531 [extracellular] + pmet_HMR_7887_REV [nucleus] → ADP [nucleus] + dTTP [nucleus]. (reversible) (No1), encoded by NME1.
- 2.0886e-05 prot_P22392 [extracellular] + pmet_HMR_7887_REV [nucleus] → ADP [nucleus] + dTTP [nucleus]. (reversible) (No2), encoded by NME2.
- 1.9841e-07 prot_P22392 [extracellular] + pmet_HMR_7887 [nucleus] → ATP [nucleus] + dTDP [nucleus]. (No2), encoded by NME2.
- ADP + dUTP → pmet_HMR_7889 in the nucleus. (arm), encoded by NME1-NME2 or NME1 or NME2.
- 1.9841e-07 prot_P15531 [extracellular] + pmet_HMR_7889 [nucleus] → ATP [nucleus] + dUDP [nucleus]. (No1), encoded by NME1.
- ATP + dUDP → pmet_HMR_7889_REV in the nucleus. (reversible) (arm), encoded by NME1-NME2 or NME1 or NME2.
- 1.0522e-06 prot_P15531 [extracellular] + pmet_HMR_7889_REV [nucleus] → ADP [nucleus] + dUTP [nucleus]. (reversible) (No1), encoded by NME1.
- dUTP [nucleus] + H2O [nucleus] + 3.0292e-05 prot_P33316 [extracellular] → dUMP [nucleus] + H+ [nucleus] + PPi [nucleus]. (No1), encoded by DUT.
- 1.0522e-06 prot_P22392 [extracellular] + pmet_HMR_7889_REV [nucleus] → ADP [nucleus] + dUTP [nucleus]. (reversible) (No2), encoded by NME2.
- 1.9841e-07 prot_P22392 [extracellular] + pmet_HMR_7889 [nucleus] → ATP [nucleus] + dUDP [nucleus]. (No2), encoded by NME2.
- ADP + dCTP → pmet_HMR_7890 in the mitochondria. (arm), encoded by NME1-NME2 or NME3 or NME4 or NME5 or NME7 or AK9 or NME6 or NME1 or NME2.
- 1.9841e-07 prot_Q13232 [extracellular] + pmet_HMR_7890 [mitochondria] → ATP [mitochondria] + dCDP [mitochondria]. (No1), encoded by NME3.
- ATP + dCDP → pmet_HMR_7890_REV in the mitochondria. (reversible) (arm), encoded by NME1-NME2 or NME3 or NME4 or NME5 or NME7 or AK9 or NME6 or NME1 or NME2.
- 1.0522e-06 prot_Q13232 [extracellular] + pmet_HMR_7890_REV [mitochondria] → ADP [mitochondria] + dCTP [mitochondria]. (reversible) (No1), encoded by NME3.
- 1.0522e-06 prot_O00746 [extracellular] + pmet_HMR_7890_REV [mitochondria] → ADP [mitochondria] + dCTP [mitochondria]. (reversible) (No2), encoded by NME4.
- 1.0522e-06 prot_P56597 [extracellular] + pmet_HMR_7890_REV [mitochondria] → ADP [mitochondria] + dCTP [mitochondria]. (reversible) (No3), encoded by NME5.
- 1.0522e-06 prot_Q9Y5B8 [extracellular] + pmet_HMR_7890_REV [mitochondria] → ADP [mitochondria] + dCTP [mitochondria]. (reversible) (No4), encoded by NME7.
- 1.0522e-06 prot_Q5TCS8 [extracellular] + pmet_HMR_7890_REV [mitochondria] → ADP [mitochondria] + dCTP [mitochondria]. (reversible) (No5), encoded by AK9.
- 1.0522e-06 prot_O75414 [extracellular] + pmet_HMR_7890_REV [mitochondria] → ADP [mitochondria] + dCTP [mitochondria]. (reversible) (No6), encoded by NME6.
- 1.0522e-06 prot_P15531 [extracellular] + pmet_HMR_7890_REV [mitochondria] → ADP [mitochondria] + dCTP [mitochondria]. (reversible) (No7), encoded by NME1.
- 1.0522e-06 prot_P22392 [extracellular] + pmet_HMR_7890_REV [mitochondria] → ADP [mitochondria] + dCTP [mitochondria]. (reversible) (No8), encoded by NME2.
- 1.9841e-07 prot_O00746 [extracellular] + pmet_HMR_7890 [mitochondria] → ATP [mitochondria] + dCDP [mitochondria]. (No2), encoded by NME4.
- 5.5556e-07 prot_P56597 [extracellular] + pmet_HMR_7890 [mitochondria] → ATP [mitochondria] + dCDP [mitochondria]. (No3), encoded by NME5.
- 1.9841e-07 prot_Q9Y5B8 [extracellular] + pmet_HMR_7890 [mitochondria] → ATP [mitochondria] + dCDP [mitochondria]. (No4), encoded by NME7.
- 5.5556e-07 prot_Q5TCS8 [extracellular] + pmet_HMR_7890 [mitochondria] → ATP [mitochondria] + dCDP [mitochondria]. (No5), encoded by AK9.
- 1.9841e-07 prot_O75414 [extracellular] + pmet_HMR_7890 [mitochondria] → ATP [mitochondria] + dCDP [mitochondria]. (No6), encoded by NME6.
- 1.9841e-07 prot_P15531 [extracellular] + pmet_HMR_7890 [mitochondria] → ATP [mitochondria] + dCDP [mitochondria]. (No7), encoded by NME1.
- 1.9841e-07 prot_P22392 [extracellular] + pmet_HMR_7890 [mitochondria] → ATP [mitochondria] + dCDP [mitochondria]. (No8), encoded by NME2.
- ADP + ITP → pmet_HMR_7893 in the nucleus. (arm), encoded by NME1-NME2 or NME1 or NME2.
- 1.9841e-07 prot_P15531 [extracellular] + pmet_HMR_7893 [nucleus] → ATP [nucleus] + IDP [nucleus]. (No1), encoded by NME1.
- ATP + IDP → pmet_HMR_7893_REV in the nucleus. (reversible) (arm), encoded by NME1-NME2 or NME1 or NME2.
- 1.0522e-06 prot_P15531 [extracellular] + pmet_HMR_7893_REV [nucleus] → ADP [nucleus] + ITP [nucleus]. (reversible) (No1), encoded by NME1.
- 1.0522e-06 prot_P22392 [extracellular] + pmet_HMR_7893_REV [nucleus] → ADP [nucleus] + ITP [nucleus]. (reversible) (No2), encoded by NME2.
- 1.9841e-07 prot_P22392 [extracellular] + pmet_HMR_7893 [nucleus] → ATP [nucleus] + IDP [nucleus]. (No2), encoded by NME2.
- ADP [mitochondria] + dCMP [mitochondria] + H+ [mitochondria] + 8.5208e-05 prot_P27707 [extracellular] → ATP [mitochondria] + deoxycytidine [mitochondria]. (No1), encoded by DCK.
- ATP [mitochondria] + deoxycytidine [mitochondria] + 0.00069444 prot_P27707 [extracellular] → ADP [mitochondria] + dCMP [mitochondria] + H+ [mitochondria]. (reversible) (No1), encoded by DCK.
- adenosine [cytosol] + Pi [cytosol] + 0.0001634 prot_P00491 [extracellular] → adenine [cytosol] + ribose-1-phosphate [cytosol]. (No1), encoded by PNP.
- adenine [cytosol] + ribose-1-phosphate [cytosol] + 2.5253e-06 prot_P00491 [extracellular] → adenosine [cytosol] + Pi [cytosol]. (reversible) (No1), encoded by PNP.